AGORA 1.03 Escherichia fergusonii ATCC 35469: genome-scale metabolic model of Escherichia fergusonii ATCC 35469
AGORA reconstructs the metabolism of human gut microbes semi-automatically (Magnusdottir et al. 2017, PMID 27893703).

The model has 1787 reactions, 1403 metabolites and 1250 genes. Metabolites by compartment: cytosol 1209, extracellular space 194.

Subsystems (reactions, genes):
- Transport, extracellular: 233, 204
- Exchange/demand reaction: 200, 102
- Glycerophospholipid metabolism: 191, 31
- Fatty acid synthesis: 146, 15
- Nucleotide interconversion: 84, 49
- Arginine and proline metabolism: 38, 39
- Cell wall biosynthesis: 36, 24
- Glycolysis/gluconeogenesis: 35, 52
- Folate metabolism: 30, 26
- Lipopolysaccharide biosynthesis: 30, 30
- Valine, leucine, and isoleucine metabolism: 29, 29
- Ubiquinone and other terpenoid-quinone biosynthesis: 28, 26
- Reactions with no subsystem: 28, 56
- Pentose phosphate pathway: 27, 38
- Citric acid cycle: 26, 54
- Methionine and cysteine metabolism: 25, 24
- Pyruvate metabolism: 25, 41
- Pyrimidine synthesis: 25, 18
- Pentose and glucuronate interconversions: 24, 30
- Starch and sucrose metabolism: 22, 17
- NAD metabolism: 21, 19
- Fructose and mannose metabolism: 21, 26
- Glycine, serine, alanine, and threonine metabolism: 20, 31
- Biotin metabolism: 18, 13
- Vitamin B12 metabolism: 18, 11
- Peptide metabolism: 18, 6
- Pyrimidine catabolism: 17, 15
- Propanoate metabolism: 16, 24
- Vitamin B2 metabolism: 16, 16
- Phenylalanine metabolism: 16, 26
- Tyrosine metabolism: 15, 17
- Aminosugar metabolism: 15, 14
- Glutamate metabolism: 14, 14
- Vitamin B6 metabolism: 14, 16
- Tryptophan metabolism: 14, 13
- Terpenoid backbone biosynthesis: 14, 8
- CoA synthesis: 13, 12
- Fatty acid oxidation: 13, 10
- Purine synthesis: 13, 13
- Histidine metabolism: 13, 12
- Purine catabolism: 12, 12
- Alanine and aspartate metabolism: 12, 20
- Benzoate degradation: 10, 12
- Thiamine metabolism: 10, 9
- Galactose metabolism: 10, 14
- Lysine metabolism: 9, 10
- Sulfur metabolism: 9, 13
- Heme synthesis: 9, 9
- Glutathione metabolism: 8, 11
- Glyoxylate and dicarboxylate metabolism: 8, 16
- Ascorbate and aldarate metabolism: 7, 8
- Butanoate metabolism: 7, 8
- Urea cycle: 7, 12
- Nitrogen metabolism: 7, 14
- Others: 6, 9
- Unassigned: 6, 10
- Cholesterol metabolism: 5, 4
- Nucleotide salvage pathway: 4, 4
- Methane metabolism: 3, 2
- Oxidative phosphorylation: 3, 5
- Tetrahydrobiopterin metabolism: 3, 2
- Inositol phosphate metabolism: 3, 1
- ROS detoxification: 3, 7
- Aminobenzoate degradation: 2, 2
- beta-Alanine metabolism: 2, 4
- Biosynthesis of siderophore group nonribosomal peptides: 2, 2
- Nucleotide sugar metabolism: 2, 2
- tRNA Charging: 2, 2
- Miscellaneous: 2, 3
- CoA catabolism: 2, 2
- Vitamin A metabolism: 2, 7
- C5-Branched dibasic acid metabolism: 1, 0
- Squalene and cholesterol synthesis: 1, 1
- O-Glycan degradation: 1, 1
- Lipoate metabolism: 1, 2
- Carbon fixation in photosynthetic organisms: 1, 1
- Selenoamino acid metabolism: 1, 1
- Naphthalene degradation: 1, 3
- Plant polysaccharide degradation: 1, 1
- Bile acid synthesis: 1, 6

Biomass reaction biomass344: 0.0030965 10-Formyltetrahydrofolate + 0.0030965 2-Demethylmenaquinone 8 + 0.0030965 5-Methyltetrahydrofolate + 0.0030965 acyl carrier protein + 0.025011 Peptidoglycan polymer (n subunits) + 0.0030965 Adenosylcobalamin + 0.42793 L-alanine + 0.0030965 S-Adenosyl-L-methionine + 0.2467 L-argininium(1+) + 0.20083 L-asparagine + 0.20083 L-aspartate(1-) + 40.1102 ATP + 0.0030965 calcium(2+) + 0.0030965 Chloride + 0.010648 cardiolipin (tetraoctadecanoyl, n-C18:0) + 0.010648 cardiolipin (14-methyl-hexadecanoyl, anteiso-C17) + 0.010648 cardiolipin (15-methyl-hexadecanoyl, iso-C17) + 0.0030965 Coenzyme A + 0.0030965 Co2+ + 0.025011 core oligosaccharide lipid A + 0.084104 CTP + 0.0030965 Cu2+ + 0.076146 L-cysteine + 0.016046 dATP + 0.015995 dCTP + 0.015995 dGTP + DNA replication + 0.016046 dTTP + 0.0030965 Flavin adenine dinucleotide oxidized + 0.0030965 Fe2+ + 0.0030965 Fe3+ + 0.21909 L-glutamine + 0.21909 L-glutamate(1-) + 0.50987 Glycine + 0.0030965 Reduced glutathione + 0.13541 GTP + 35.5403 Water + 0.079264 L-histidine + 0.2418 L-isoleucine + 0.0030965 potassium + 0.37539 L-leucine + 0.28544 L-lysinium(1+) + 0.1278 L-methionine + 0.0030965 magnesium + 0.0030965 Mn2+ + 0.0030965 Menaquinone 8 + 0.0030965 Nicotinamide adenine dinucleotide + 0.0030965 Nicotinamide adenine dinucleotide phosphate + 0.010648 phosphatidylethanolamine (dioctadecanoyl, n-C18:0) + 0.010648 Phosphatidylethanolamine (14-methyl-hexadecanoyl, anteiso-C17) + 0.010648 Phosphatidylethanolamine (15-methyl-hexadecanoyl, iso-C17) + 0.010648 Phosphatidylglycerol (dioctadecanoyl, n-C18:0) + 0.010648 Phosphatidylglycerol (14-methyl-hexadecanoyl, anteiso-C17) + 0.010648 Phosphatidylglycerol (15-methyl-hexadecanoyl, iso-C17) + 0.15452 L-phenylalanine + 0.0030965 Protoheme + 0.18435 L-proline + Protein biosynthesis + 0.0030965 Putrescine + 0.0030965 Pyridoxal 5-phosphate + 0.0030965 Ubiquinone-8 + 0.0030965 Riboflavin + RNA transcription + 0.17946 L-serine + 0.0030965 Siroheme + 0.0030965 sulfate + 0.0030965 Spermidine + 0.0030965 5,6,7,8-Tetrahydrofolate + 0.0030965 Thiamine diphosphate + 0.21107 L-threonine + 0.047202 L-tryptophan + 0.12068 L-tyrosine + 0.025011 Undecaprenyl diphosphate + 0.090832 UTP + 0.35223 L-valine + 0.0030965 Zinc => 0.025011 Peptidoglycan polymer (n-1 subunits) + 40 ADP + 0.0030965 apoprotein + Produced biomass + 0.0030965 Cobinamide + 0.0030965 5,6-Dimethylbenzimidazole + 40 proton + 39.9969 hydrogenphosphate + 0.4846 Diphosphate